Amino acid metabolism: Valine, Leucine and Isoleucine biosynthesis in an organism or community that the file does not name
Subsystem of SRR9206405.asm1 (Gibbons-Lab/2021_microbiome_course_data), a genome-scale metabolic model of an organism or community that the file does not name. It holds 3 reactions and 2 genes.
The model file names no subsystems; reactions are grouped by the subsystem or pathway that their identifiers have in BiGG, VMH, KEGG or MetaCyc, so a group may be only a fragment of its pathway.

reaction | equation | compartment | EC | gene rule | PMID
ACLSb: Acetolactate synthase (step 2) | 2-(alpha-Hydroxyethyl)thiamine diphosphate + Pyruvate -> (S)-2-Acetolactate + Thiamine diphosphate | cytosol | - | k141_14_58 | -
KARI_1: Ketol-acid reductoisomerase | (S)-2-Aceto-2-hydroxybutanoate -> (R)-3-Hydroxy-3-methyl-2-oxopentanoate | cytosol | - | k141_14_61 | -
KARI_23dhmp_1: Ketol-acid reductoisomerase, (R)-2,3-Dihydroxy-3-methylpentanoate forming | (R)-3-Hydroxy-3-methyl-2-oxopentanoate + H+ + NADPH -> (R)-2,3-Dihydroxy-3-methylpentanoate + NADP+ | cytosol | - | k141_14_61 | -

Genes: k141_14_58, k141_14_61